Arnold2014_WT_Cntl_Loopless_Cyclic_D0 (HAHerrmann/FluxSamplingCol0Fum2): proline degradation
Organism: Arabidopsis thaliana
5 reactions and 3 genes.

reaction | equation | compartment | EC | gene rule | PMID
Pro dehydrogenase | Proline + NAD+ => 2 H+, proton + 1-Pyrroline-5-carboxylate + NADH | mitochondrion | 1.5.99.8 | ERD5 or AT5G38710 | -
P5C dehydrogenase | NAD+ + 1-Pyrroline-5-carboxylate + 2 H2O, water => Glutamate + NADH + H+, proton | mitochondrion | 1.5.1.12 | ALDH12A1 | - Closed in the default model.
P5C dehydrogenase | NADP+ + 1-Pyrroline-5-carboxylate + 2 H2O, water => Glutamate + NADPH + H+, proton | mitochondrion | 1.5.1.12 | ALDH12A1 | - Closed in the default model.
Pro dehydrogenase | NADP+ + Proline => NADPH + 1-Pyrroline-5-carboxylate + 2 H+, proton | mitochondrion | 1.5.99.8 | ERD5 or AT5G38710 | -
P5C dehydrogenase | 1-Pyrroline-5-carboxylate + 2 H2O, water + NAD+ => NADH + Glutamate + H+, proton | chloroplast | 1.5.1.12 | ALDH12A1 | - Closed in the default model.